SRR9220050.asm1 (Gibbons-Lab/2021_microbiome_course_data): Purine metabolism (De novo)
Organism: an organism or community that the file does not name
3 reactions and 4 genes.
The model file names no subsystems; reactions are grouped by the subsystem or pathway that their identifiers have in BiGG, VMH, KEGG or MetaCyc, so a group may be only a fragment of its pathway.

reaction | equation | compartment | EC | gene rule | PMID
Phosphoribosylamine---glycine ligase | ATP + Glycine + 5-Phospho-beta-D-ribosylamine ⇌ ADP + N1-(5-Phospho-D-ribosyl)glycinamide + H+ + Phosphate | cytosol | 6.3.4.13 | k141_182_27 | -
Phosphoribosylformylglycinamidine cyclo-ligase | ATP + 2-(Formamido)-N1-(5-phospho-D-ribosyl)acetamidine → ADP + 5-amino-1-(5-phospho-D-ribosyl)imidazole + Phosphate + H+ | cytosol | 6.3.3.1 | k141_128_42 | -
Phosphoribosylaminoimidazole carboxylase  ATP dependent | 5-amino-1-(5-phospho-D-ribosyl)imidazole + ATP + CO2 + H2O → 5-amino-1-(5-phospho-D-ribosyl)imidazole-4-carboxylate + ADP + 2 H+ + Phosphate | cytosol | - | k141_125_10 and k141_125_11 | -